One subsystem of AGORA2 Staphylococcus aureus B40723, a genome-scale metabolic model of Staphylococcus aureus B40723, version 2.01: 24 reactions and 12 genes.

1. Hydroxybenzoate octaprenyltransferase, EC 2.5.1.39
   4-hydroxybenzoate + all-trans-Octaprenyl diphosphate → 3-Octaprenyl-4-hydroxybenzoate + Diphosphate  (cytosol)

2. Octaprenyl-hydroxybenzoate decarboxylase, EC 4.1.1.-
   3-Octaprenyl-4-hydroxybenzoate + H+ → 2-Octaprenylphenol + CO2  (cytosol)

3. 2-Octaprenylphenol hydroxylase (anaerobic)
   2-Octaprenylphenol + 2 ATP + 3 H2O + NAD+ → 2-Octaprenyl-6-hydroxyphenol + 2 ADP + 3 H+ + NADH + 2 phosphate  (cytosol)

4. 2-octaprenyl-6-hydroxyphenol methylase, EC 2.1.1.222, 2.1.1.64
   2-Octaprenyl-6-hydroxyphenol + S-Adenosyl-L-methionine → 2-Octaprenyl-6-methoxyphenol + S-Adenosyl-L-homocysteine + H+  (cytosol)

5. 2-octaprenyl-6-methoxyphenol hydroxylase (anaerobic), EC 1.14.13.-
   2-Octaprenyl-6-methoxyphenol + 2 ATP + 3 H2O + NAD+ → 2-Octaprenyl-6-methoxy-1,4-benzoquinol + 2 ADP + 3 H+ + NADH + 2 phosphate  (cytosol)

6. 2-Octaprenyl-6-methoxy-benzoquinol methylase, EC 2.1.1.201
   2-Octaprenyl-6-methoxy-1,4-benzoquinol + S-Adenosyl-L-methionine → 2-Octaprenyl-3-methyl-6-methoxy- 1,4-benzoquinol + S-Adenosyl-L-homocysteine + H+  (cytosol)

7. 2-Octaprenyl-3-methyl-6-methoxy-1,4-benzoquinol hydroxylase (anaerobic), EC 1.14.13.-
   2-Octaprenyl-3-methyl-6-methoxy- 1,4-benzoquinol + 2 ATP + 3 H2O + NAD+ → 2-Octaprenyl-3-methyl-5-hydroxy-6-methoxy-1,4-benzoquinol + 2 ADP + 3 H+ + NADH + 2 phosphate  (cytosol)

8. 3-Dimethylubiquinonol 3-methyltransferase, EC 2.1.1.64
   2-Octaprenyl-3-methyl-5-hydroxy-6-methoxy-1,4-benzoquinol + S-Adenosyl-L-methionine → S-Adenosyl-L-homocysteine + H+ + Ubiquinol-8  (cytosol)

9. S-adenosylmethione,2-demthylmenaquinone methyltransferase (menaquinone 7)
   S-Adenosyl-L-homocysteine + Menaquinol 7 + NADP+ → 2-Demethylmenaquinone 7 + S-Adenosyl-L-methionine + NADPH  (cytosol)

10. 1,4-dihydroxy-2-naphthoate polyprenyltransferase, EC 2.5.1.74
   2-Demethylmenaquinone 7 + CO2 + NADH + Diphosphate → 1,4-Dihydroxy-2-naphthoate + all-trans-Heptaprenyl diphosphate + NAD+  (cytosol)

11. 1,4-dihydroxy-2-naphthoate octaprenyltransferase
   1,4-Dihydroxy-2-naphthoate + all-trans-Octaprenyl diphosphate → 2-Demethylmenaquinone 8 + CO2 + H+ + Diphosphate  (cytosol)
   Genes: 1157037.3.946.peg

12. S-adenosylmethione:2-demthylmenaquinone methyltransferase (menaquinone 8)
   2-Demethylmenaquinone 8 + S-Adenosyl-L-methionine ⇌ S-Adenosyl-L-homocysteine + H+ + Menaquinone 8  (cytosol)
   Genes: 1157037.3.208.peg or 1157037.3.1381.peg

13. 1,4-dihydroxy-2-naphthoate octaprenyltransferase, EC 2.5.1.74
   1,4-Dihydroxy-2-naphthoate + H+ + all-trans-Octaprenyl diphosphate → 2-Demethylmenaquinol 8 + CO2 + Diphosphate  (cytosol)

14. S-adenosylmethione:2-demthylmenaquinole methyltransferase (menaquinone 8), EC 2.1.1.163
   2-Demethylmenaquinol 8 + S-Adenosyl-L-methionine → S-Adenosyl-L-homocysteine + H+ + Menaquinol 8  (cytosol)

15. 2 succinyl 6 hydroxy 2 4 cyclohexadiene 1 carboxylate synthase, EC 4.2.99.20, 2.2.1.9
   2-Oxoglutarate + H+ + Isochorismate ⇌ 2-Succinyl-6-hydroxy-2,4-cyclohexadiene-1-carboxylate + CO2 + Pyruvate  (cytosol)

16. O-succinylbenzoate-CoA synthase, EC 4.2.1.-
   2-Succinyl-6-hydroxy-2,4-cyclohexadiene-1-carboxylate → H2O + o-Succinylbenzoate  (cytosol)
   Genes: 1157037.3.1701.peg

17. o-succinylbenzoate-CoA ligase, EC 6.2.1.26
   ATP + CoA + o-Succinylbenzoate → AMP + Diphosphate + O-Succinylbenzoyl-CoA  (cytosol)
   Genes: 1157037.3.1702.peg

18. 1,4-dihydroxy-2-naphthoyl-CoA synthase
   H+ + O-Succinylbenzoyl-CoA → 1,4-Dihydroxy-2-naphthoyl-CoA + H2O  (cytosol)
   Genes: U1G_RS13365

19. 1,4-dihydroxy-2-naphthoyl-CoA hydrolase
   1,4-Dihydroxy-2-naphthoyl-CoA + H2O → CoA + 1,4-Dihydroxy-2-naphthoate + H+  (cytosol)
   Genes: 1157037.3.851.peg

20. naphthoate synthase, EC 4.1.3.36
   O-Succinylbenzoyl-CoA → CoA + 1,4-Dihydroxy-2-naphthoate  (cytosol)
   Genes: 1157037.3.950.peg

21. 4-hydroxybenzoate:pyruvate ligase, reversible
   4-hydroxybenzoate + Pyruvate ⇌ chorismate  (cytosol)

22. isochorismate synthase, EC 5.4.99.6
   chorismate ⇌ Isochorismate  (cytosol)
   Genes: 1157037.3.947.peg

23. 2-succinyl-5-enolpyruvyl-6-hydroxy-3-cyclohexene-1-carboxylic-acid synthase, EC 2.2.1.9
   2-Oxoglutarate + H+ + Isochorismate → 2-Succinyl-5-enolpyruvyl-6-hydroxy-3-cyclohexene-1-carboxylate + CO2  (cytosol)
   Genes: 1157037.3.948.peg

24. 2-succinyl-6-hydroxy-2,4-cyclohexadiene-1-carboxylate synthase, EC 4.2.99.20
   2-Succinyl-5-enolpyruvyl-6-hydroxy-3-cyclohexene-1-carboxylate → 2-Succinyl-6-hydroxy-2,4-cyclohexadiene-1-carboxylate + Pyruvate  (cytosol)
   Genes: 1157037.3.949.peg or 1157037.3.1244.peg

Genes: 1157037.3.208.peg, 1157037.3.1381.peg, 1157037.3.946.peg, U1G_RS13365, 1157037.3.947.peg, 1157037.3.851.peg, 1157037.3.950.peg, 1157037.3.948.peg, 1157037.3.949.peg, 1157037.3.1244.peg, 1157037.3.1702.peg, 1157037.3.1701.peg

Subsystem: Ubiquinone and other terpenoid-quinone biosynthesis